One subsystem of AGORA2 Bradyrhizobium japonicum USDA 6, a genome-scale metabolic model of Bradyrhizobium japonicum USDA 6, version 2.01: 4 reactions and 4 genes.

1. salicylate,NADH:oxygen oxidoreductase, EC 1.14.13.1
   4-Hydroxymethylsalicylate + 2 H+ + NADH + O2 -> 4-Hydroxymethylcatechol + CO2 + H2O + NAD+  (cytosol)
   Genes: g.23376.CDS.4139 or g.23376.CDS.599 or g.23376.CDS.7625
   MetaNetX MNXR74932

2. salicylate,NADH:oxygen oxidoreductase, EC 1.14.13.1
   2 H+ + m-Cresotic acid + NADH + O2 -> 4-Methylcatechol + CO2 + H2O + NAD+  (cytosol)
   Genes: g.23376.CDS.4139 or g.23376.CDS.7625 or g.23376.CDS.599
   MetaNetX MNXR60327

3. Acetyl-CoA:acetoacetyl-CoA transferase, alpha subunit (EC 2.8.3.8), EC 2.8.3.-
   Naphthyl-2-methyl-succinic acid + Succinyl-CoA <-> Naphthyl-2-methyl-succinyl-CoA + Succinate  (cytosol)
   Genes: g.23376.CDS.2918 and unknown gene
   MetaNetX MNXR74912

4. salicylate,NADH:oxygen oxidoreductase, EC 1.14.13.1
   3-Methylsalicylate + 2 H+ + NADH + O2 -> 3-Methylcatechol + CO2 + H2O + NAD+  (cytosol)
   Genes: g.23376.CDS.599 or g.23376.CDS.7625 or g.23376.CDS.4139
   MetaNetX MNXR60320

Genes: g.23376.CDS.4139, g.23376.CDS.599, g.23376.CDS.7625, g.23376.CDS.2918

Subsystem: Naphthalene degradation